ecModel (Yeast-Species-GEMs, ec_yHMPu5000034710_Kluyveromyces_dobzhanskii_GEM): Ubiquinone and other terpenoid-quinone biosynthesis
Organism: an organism that the file does not name
13 reactions and 11 genes.

reaction | equation | compartment | EC | gene rule | PMID
2-hexaprenyl-6-methoxyphenol monooxygenase (No1) | 2-hexaprenyl-6-methoxyphenol [mitochondrion] + oxygen [mitochondrion] + 5.6689e-06 prot_A0A0A8L1B3 [cytoplasm] + 5.6689e-06 prot_A0A0A8L3K3 [cytoplasm] + 5.6689e-06 prot_A0A0A8L3V4 [cytoplasm] + 5.6689e-06 prot_A0A0A8L457 [cytoplasm] + 5.6689e-06 prot_A0A0A8L5D4 [cytoplasm] + 5.6689e-06 prot_A0A0A8L744 [cytoplasm] + 5.6689e-06 prot_A0A0A8L7P2 [cytoplasm] => 2-hexaprenyl-6-methoxy-1,4-benzoquinone [mitochondrion] + H2O [mitochondrion] | several | - | A0A0A8L744_9SACH and A0A0A8L1B3_9SACH and A0A0A8L3V4_9SACH and A0A0A8L457_9SACH and A0A0A8L5D4_9SACH and A0A0A8L3K3_9SACH and A0A0A8L7P2_9SACH | -
2-hexaprenyl-6-methoxy-1,4-benzoquinone methyltransferase (No1) | 2-hexaprenyl-6-methoxy-1,4-benzoquinone [mitochondrion] + S-adenosyl-L-methionine [mitochondrion] + 3.9683e-05 prot_A0A0A8L1B3 [cytoplasm] + 3.9683e-05 prot_A0A0A8L3K3 [cytoplasm] + 3.9683e-05 prot_A0A0A8L3V4 [cytoplasm] + 3.9683e-05 prot_A0A0A8L457 [cytoplasm] + 3.9683e-05 prot_A0A0A8L5D4 [cytoplasm] + 3.9683e-05 prot_A0A0A8L744 [cytoplasm] + 3.9683e-05 prot_A0A0A8L7P2 [cytoplasm] => 2-hexaprenyl-6-methoxy-3-methyl-1,4-benzoquinone [mitochondrion] + H+ [mitochondrion] + S-adenosyl-L-homocysteine [mitochondrion] | several | - | A0A0A8L744_9SACH and A0A0A8L1B3_9SACH and A0A0A8L3V4_9SACH and A0A0A8L457_9SACH and A0A0A8L5D4_9SACH and A0A0A8L3K3_9SACH and A0A0A8L7P2_9SACH | -
quinone oxidoreductase (No1) | 2-hexaprenyl-6-methoxy-3-methyl-1,4-benzoquinone [mitochondrion] + H+ [mitochondrion] + NADH [mitochondrion] + oxygen [mitochondrion] + 0.00020425 prot_A0A0A8L1B3 [cytoplasm] + 0.00020425 prot_A0A0A8L3K3 [cytoplasm] + 0.00020425 prot_A0A0A8L3V4 [cytoplasm] + 0.00020425 prot_A0A0A8L457 [cytoplasm] + 0.00020425 prot_A0A0A8L5D4 [cytoplasm] + 0.00020425 prot_A0A0A8L744 [cytoplasm] + 0.00020425 prot_A0A0A8L7P2 [cytoplasm] => 2-hexaprenyl-5-hydroxy-6-methoxy-3-methyl-1,4-benzoquinone [mitochondrion] + H2O [mitochondrion] + NAD [mitochondrion] | several | - | A0A0A8L744_9SACH and A0A0A8L1B3_9SACH and A0A0A8L3V4_9SACH and A0A0A8L457_9SACH and A0A0A8L5D4_9SACH and A0A0A8L3K3_9SACH and A0A0A8L7P2_9SACH | -
hexaprenyldihydroxybenzoate methyltransferase (No1) | 2-hexaprenyl-5-hydroxy-6-methoxy-3-methyl-1,4-benzoquinone [mitochondrion] + H+ [mitochondrion] + S-adenosyl-L-methionine [mitochondrion] + 3.9683e-05 prot_A0A0A8L1B3 [cytoplasm] + 3.9683e-05 prot_A0A0A8L3K3 [cytoplasm] + 3.9683e-05 prot_A0A0A8L3V4 [cytoplasm] + 3.9683e-05 prot_A0A0A8L457 [cytoplasm] + 3.9683e-05 prot_A0A0A8L5D4 [cytoplasm] + 3.9683e-05 prot_A0A0A8L744 [cytoplasm] + 3.9683e-05 prot_A0A0A8L7P2 [cytoplasm] => S-adenosyl-L-homocysteine [mitochondrion] + ubiquinol-6 [mitochondrion] | several | - | A0A0A8L744_9SACH and A0A0A8L1B3_9SACH and A0A0A8L3V4_9SACH and A0A0A8L457_9SACH and A0A0A8L5D4_9SACH and A0A0A8L3K3_9SACH and A0A0A8L7P2_9SACH | -
hydroxybenzoate octaprenyltransferase (No1) | 4-hydroxybenzoate [mitochondrion] + hexaprenyl diphosphate [mitochondrion] + 8.4175e-05 prot_A0A0A8LA89 [cytoplasm] => 3-hexaprenyl-4-hydroxybenzoic acid [mitochondrion] + diphosphate [mitochondrion] | several | - | A0A0A8LA89_9SACH | -
S-adenosyl-L-methionine:3-hexaprenyl-4,5-dihydroxylate O-methyltransferase (No1) | 3-hexaprenyl-4,5-dihydroxybenzoic acid [mitochondrion] + S-adenosyl-L-methionine [mitochondrion] + 3.9683e-05 prot_A0A0A8L1B3 [cytoplasm] + 3.9683e-05 prot_A0A0A8L3K3 [cytoplasm] + 3.9683e-05 prot_A0A0A8L3V4 [cytoplasm] + 3.9683e-05 prot_A0A0A8L457 [cytoplasm] + 3.9683e-05 prot_A0A0A8L5D4 [cytoplasm] + 3.9683e-05 prot_A0A0A8L744 [cytoplasm] + 3.9683e-05 prot_A0A0A8L7P2 [cytoplasm] => 3-hexaprenyl-4-hydroxy-5-methoxybenzoic acid [mitochondrion] + H+ [mitochondrion] + S-adenosyl-L-homocysteine [mitochondrion] | several | - | A0A0A8L744_9SACH and A0A0A8L1B3_9SACH and A0A0A8L3V4_9SACH and A0A0A8L457_9SACH and A0A0A8L5D4_9SACH and A0A0A8L3K3_9SACH and A0A0A8L7P2_9SACH | -
2-aminoadipate transaminase | 2-oxoadipic acid + L-glutamate => 2-oxoglutarate + L-2-aminoadipate | cytoplasm | 2.6.1.39, 2.6.1.57, 2.6.1.7 | A0A0A8L7B9_9SACH or A0A0A8LC42_9SACH or A0A0A8LB13_9SACH | -
phenylalanine transaminase | 2-oxoglutarate + L-phenylalanine => keto-phenylpyruvate + L-glutamate | cytoplasm | 2.6.1.39, 2.6.1.57 | A0A0A8LC42_9SACH | -
phenylalanine transaminase (reversible) | keto-phenylpyruvate + L-glutamate => 2-oxoglutarate + L-phenylalanine | cytoplasm | 2.6.1.39, 2.6.1.57 | A0A0A8LC42_9SACH | -
tryptophan transaminase | 2-oxoglutarate + L-tryptophan => indole-3-pyruvate + L-glutamate | cytoplasm | 2.6.1.39, 2.6.1.57 | A0A0A8LC42_9SACH | -
tyrosine transaminase | 3-(4-hydroxyphenyl)pyruvate + L-glutamate => 2-oxoglutarate + L-tyrosine | cytoplasm | 2.6.1.39, 2.6.1.57 | A0A0A8LC42_9SACH | -
2-aminoadipate transaminase (reversible) | 2-oxoglutarate + L-2-aminoadipate => 2-oxoadipic acid + L-glutamate | cytoplasm | 2.6.1.39, 2.6.1.57, 2.6.1.7 | A0A0A8L7B9_9SACH or A0A0A8LC42_9SACH or A0A0A8LB13_9SACH | -
tyrosine transaminase (reversible) | 2-oxoglutarate + L-tyrosine => 3-(4-hydroxyphenyl)pyruvate + L-glutamate | cytoplasm | 2.6.1.39, 2.6.1.57 | A0A0A8LC42_9SACH | -

Genes: A0A0A8L7B9_9SACH, A0A0A8LC42_9SACH, A0A0A8LB13_9SACH, A0A0A8L744_9SACH, A0A0A8L1B3_9SACH, A0A0A8L3V4_9SACH, A0A0A8L457_9SACH, A0A0A8L5D4_9SACH, A0A0A8L3K3_9SACH, A0A0A8L7P2_9SACH, A0A0A8LA89_9SACH